Nicotinate and nicotinamide metabolism in Flavonifractor sp. An10 (metagenomic species pangenome msp_0276)
Subsystem of Gut microbiome atlas model msp_0276, a genome-scale metabolic model of Flavonifractor sp. An10 (metagenomic species pangenome msp_0276). It holds 13 reactions.
The model file names no subsystems; reactions are grouped by the subsystem or pathway that their identifiers have in BiGG, VMH, KEGG or MetaCyc, so a group may be only a fragment of its pathway.

1. ATP:NAD+ 2'-phosphotransferase (rxn00077), EC 2.7.1.23
   ATP + NAD => NADP + ADP  (cytosol)

2. ATP:nicotinamide-nucleotide adenylyltransferase (rxn00105), EC 2.7.7.1, 2.7.7.18
   ATP + Nicotinamide ribonucleotide <=> NAD + PPi  (cytosol)

3. 2,3-Dimethylmalate pyruvate-lyase (rxn00987), EC 4.1.3.32
   2,3-Dimethylmalate => Pyruvate + Propionate  (cytosol)

4. nicotinate:NADP+ 6-oxidoreductase (hydroxylating) (rxn01261), EC 1.17.1.5
   NADPH + H+ + 6-Hydroxynicotinate => H2O + NADP + Niacin  (cytosol)

5. Nicotinate D-ribonucleotide:pyrophosphate phosphoribosyltransferase (rxn01265), EC 2.4.2.11
   PPi + Nicotinate ribonucleotide <=> H+ + PRPP + Niacin  (cytosol)

6. Nicotinate D-ribonucleoside:orthophosphate ribosyltransferase (rxn01647), EC 2.4.2.1
   Phosphate + Nicotinate D-ribonucleoside <=> Niacin + Ribose 1-phosphate  (cytosol)

7. N-Ribosylnicotinamide:orthophosphate ribosyltransferase (rxn01646), EC 2.4.2.1
   Phosphate + N-Ribosylnicotinamide <=> Nicotinamide + Ribose 1-phosphate  (cytosol)

8. Nicotinamide amidohydrolase (rxn00938), EC 3.5.1.19
   H2O + Nicotinamide => NH3 + Niacin  (cytosol)

9. Nicotinamide-D-ribonucleotide amidohydrolase (rxn01669), EC 3.5.1.42
   H2O + Nicotinamide ribonucleotide => NH3 + Nicotinate ribonucleotide  (cytosol)

10. ATP:nicotinamide-nucleotide adenylyltransferase (rxn02155), EC 2.7.7.1, 2.7.7.18
   ATP + Nicotinate ribonucleotide <=> PPi + Deamido-NAD  (cytosol)

11. Deamido-NAD+:L-glutamine amido-ligase (AMP-forming) (rxn00190), EC 6.3.5.1
   H2O + ATP + L-Glutamine + Deamido-NAD => NAD + PPi + AMP + L-Glutamate  (cytosol)

12. Nicotinate D-ribonucleotide phosphohydrolase (rxn02400), EC 3.1.3.5
   H2O + Nicotinate ribonucleotide => Phosphate + H+ + Nicotinate D-ribonucleoside  (cytosol)

13. Nicotinamide ribonucleotide phosphohydrolase (rxn01670), EC 3.1.3.5
   H2O + Nicotinamide ribonucleotide => Phosphate + H+ + N-Ribosylnicotinamide  (cytosol)